One subsystem of NAcetModel (HelgeMonsson/MasterThesis), a genome-scale metabolic model of Escherichia coli str. K-12 substr. MG1655: 15 reactions and 19 genes.
The model file names no subsystems; reactions are grouped by the subsystem or pathway that their identifiers have in BiGG, VMH, KEGG or MetaCyc, so a group may be only a fragment of its pathway.

- 2 Undecaprenyl-diphospho-N-acetylmuramoyl-(N-acetylglucosamine)-L-ala-D-glu-meso-2,6-diaminopimeloyl-D-ala-D-ala [cytosol] => 2 H+ [cytosol] + Two linked disacharide pentapeptide murein units (uncrosslinked, middle of chain) [periplasm] + 2 Undecaprenyl diphosphate [cytosol]. Murein polymerizing transglycosylase, encoded by (murJ [b1069] and ftsW [b0089] and mtgA [b3208]) or (mrcA [b3396] and murJ [b1069] and ftsW [b0089]) or (pbpC [b2519] and murJ [b1069] and ftsW [b0089]) or (mrcB [b0149] and murJ [b1069] and ftsW [b0089]).
- Two linked disacharide pentapeptide murein units (uncrosslinked, middle of chain) => D-Alanine + Two disacharide linked murein units, pentapeptide crosslinked tetrapeptide (A2pm->D-ala) (middle of chain) in the periplasm. Murein crosslinking transpeptidase 1A:(A2pm->D-ala) (periplasm), encoded by (mrdA [b0635] and ftsI [b0084] and mrcA [b3396]) or (mrdA [b0635] and ftsI [b0084] and mrcB [b0149]).
- H2O + Two disacharide linked murein units, pentapeptide crosslinked tetrapeptide (A2pm->D-ala) (middle of chain) => D-Alanine + Two disacharide linked murein units, tetrapeptide corsslinked tetrapeptide (A2pm->D-ala) (middle of chain) in the periplasm. Murein D,D-carboxypeptidase (murein5px4p) (periplasm) (EC 3.4.16.4), encoded by dacA [b0632] or dacB [b3182] or dacC [b0839] or dacD [b2010] or ampH [b0376] or yfeW [b2430].
- H2O + Two disacharide linked murein units, pentapeptide crosslinked tetrapeptide (A2pm->D-ala) (middle of chain) => D-Alanyl-D-alanine + Two disacharide linked murein units, tripeptide crosslinked tetrapeptide (A2pm->D-ala) (middle of chain) in the periplasm. Murein L,D-carboxypeptidase (murein5px4p) (periplasm) (EC 3.4.17.13), encoded by ldtD [b0925] or ldtA [b1990] or ldtC [b1113] or ldtE [b1678] or ldtB [b0819].
- Two linked disacharide pentapeptide murein units (uncrosslinked, middle of chain) => D-Alanyl-D-alanine + Two disacharide linked murein units, pentapeptide corsslinked tripeptide (A2pm->A2pm) (middle of chain) in the periplasm. Murein crosslinking transpeptidase 1B:(A2pm->A2pm) (periplasm), encoded by ldtE [b1678] or ldtD [b0925].
- H2O + Two disacharide linked murein units, pentapeptide corsslinked tripeptide (A2pm->A2pm) (middle of chain) => D-Alanyl-D-alanine + Two disacharide linked murein units, tripeptide crosslinked tripeptide (A2pm->A2pm) (middle of chain) in the periplasm. Murein L,D-carboxypeptidase (murein5px3p) (periplasm) (EC 3.4.17.13), encoded by ldtD [b0925] or ldtA [b1990] or ldtC [b1113] or ldtE [b1678] or ldtB [b0819].
- H2O + Two linked disacharide pentapeptide murein units (uncrosslinked, middle of chain) => D-Alanine + Two linked disacharide pentapeptide and tetrapeptide murein units (uncrosslinked, middle of chain) in the periplasm. Murein D,D-carboxypeptidase (murein5p5p) (periplasm) (EC 3.4.16.4), encoded by dacA [b0632] or dacB [b3182] or dacC [b0839] or dacD [b2010] or yfeW [b2430] or ampH [b0376].
- H2O + Two linked disacharide pentapeptide and tetrapeptide murein units (uncrosslinked, middle of chain) => D-Alanine + Two linked disacharide tetrapeptide murein units (uncrosslinked, middle of chain) in the periplasm. Murein D,D-carboxypeptidase (murein5p4p) (periplasm) (EC 3.4.16.4), encoded by dacA [b0632] or dacB [b3182] or dacC [b0839] or dacD [b2010] or yfeW [b2430] or ampH [b0376].
- H2O + Two linked disacharide tetrapeptide murein units (uncrosslinked, middle of chain) => D-Alanine + Two linked disacharide tetrapeptide and tripeptide murein units (uncrosslinked, middle of chain) in the periplasm. Murein L,D-carboxypeptidase (murein4p4p) (periplasm) (EC 3.4.17.13), encoded by ldtD [b0925] or ldtA [b1990] or ldtC [b1113] or ldtE [b1678] or ldtB [b0819].
- H2O + Two linked disacharide tetrapeptide and tripeptide murein units (uncrosslinked, middle of chain) => D-Alanine + Two linked disacharide tripeptide murein units (uncrosslinked, middle of chain) in the periplasm. Murein L,D-carboxypeptidase (murein4p3p) (periplasm) (EC 3.4.17.13), encoded by ldtC [b1113] or ldtB [b0819] or ldtA [b1990] or ldtE [b1678] or ldtD [b0925].
- H2O + Two linked disacharide pentapeptide murein units (uncrosslinked, middle of chain) => D-Alanyl-D-alanine + Two linked disacharide pentapeptide and tripeptide murein units (uncrosslinked, middle of chain) in the periplasm. Murein L,D-carboxypeptidase (murein5p5p) (periplasm) (EC 3.4.17.13), encoded by ldtC [b1113] or ldtE [b1678] or ldtB [b0819] or ldtD [b0925] or ldtA [b1990].
- H2O + Two linked disacharide pentapeptide and tripeptide murein units (uncrosslinked, middle of chain) => D-Alanine + Two linked disacharide tetrapeptide and tripeptide murein units (uncrosslinked, middle of chain) in the periplasm. Murein D,D-carboxypeptidase (murein5p3p) (periplasm) (EC 3.4.16.4), encoded by dacA [b0632] or dacB [b3182] or dacC [b0839] or dacD [b2010] or yfeW [b2430] or ampH [b0376].
- Two linked disacharide pentapeptide murein units (uncrosslinked, middle of chain) [periplasm] + Undecaprenyl-diphospho-N-acetylmuramoyl-(N-acetylglucosamine)-L-ala-D-glu-meso-2,6-diaminopimeloyl-D-ala-D-ala [cytosol] => H+ [cytosol] + Three linked disacharide pentapeptide murein units (uncrosslinked, middle of chain) [periplasm] + Undecaprenyl diphosphate [cytosol]. Murein polymerizing transglycosylase 2 (three linked units), encoded by (mrcB [b0149] and murJ [b1069] and ftsW [b0089]) or (murJ [b1069] and ftsW [b0089] and mtgA [b3208]) or (mrcA [b3396] and murJ [b1069] and ftsW [b0089]) or (pbpC [b2519] and murJ [b1069] and ftsW [b0089]).
- Three linked disacharide pentapeptide murein units (uncrosslinked, middle of chain) => 2 D-Alanine + Three disacharide linked murein units (pentapeptide crosslinked tetrapeptide (A2pm->D-ala) tetrapeptide corsslinked tetrapeptide (A2pm->D-ala)) (middle of chain) in the periplasm. Murein crosslinking transpeptidase 1A:(A2pm->D-ala) (periplasm), encoded by (mrdA [b0635] and ftsI [b0084] and mrcA [b3396]) or (mrdA [b0635] and ftsI [b0084] and mrcB [b0149]).
- H2O + Three disacharide linked murein units (pentapeptide crosslinked tetrapeptide (A2pm->D-ala) tetrapeptide corsslinked tetrapeptide (A2pm->D-ala)) (middle of chain) => D-Alanine + Three disacharide linked murein units (tetrapeptide crosslinked tetrapeptide (A2pm->D-ala) & tetrapeptide corsslinked tetrapeptide (A2pm->D-ala)) (middle of chain) in the periplasm. Murein D,D-carboxypeptidase (murein5px4px4p) (periplasm) (EC 3.4.16.4), encoded by dacA [b0632] or dacB [b3182] or dacC [b0839] or dacD [b2010] or yfeW [b2430] or ampH [b0376].

Subsystem: Murein Biosynthesis